# Toluene degradation - Burkholderia mallei ATCC 23344
KEGG pathway bma00623
Organism: Burkholderia mallei ATCC 23344 (Prokaryotes > Bacteria > Betaproteobacteria > Burkholderia)
Projected from a reference pathway through KEGG orthologs, so not all of it need apply to this organism.
Class: Metabolism > Xenobiotics biodegradation and metabolism

Reactions
Benzaldehyde => Benzoate. Benzaldehyde + NAD+ + H2O <=> Benzoate + NADH + H+ (R01419, EC 1.2.1.28). Catalysed by benzaldehyde dehydrogenase (NAD): BMA0347.
3-Hydroxybenzaldehyde => 3-Hydroxybenzoate. 3-Hydroxybenzaldehyde + NAD+ + H2O <=> 3-Hydroxybenzoate + NADH + H+ (R07667, EC 1.2.1.28). Catalysed by benzaldehyde dehydrogenase (NAD): BMA0347.
4-Hydroxybenzaldehyde => 4-Hydroxybenzoate. 4-Hydroxybenzaldehyde + NAD+ + H2O <=> 4-Hydroxybenzoate + NADH + H+ (R01293, EC 1.2.1.28). Catalysed by benzaldehyde dehydrogenase (NAD): BMA0347.
4-Methylcatechol => 3-Methyl-cis,cis-hexadienedioate. 4-Methylcatechol + Oxygen <=> 3-Methyl-cis,cis-hexadienedioate (R05299, EC 1.13.11.1). Catalysed by catechol 1,2-dioxygenase: catA (BMAA0199).
3-Methyl-cis,cis-hexadienedioate => 4-Methylmuconolactone. 4-Methylmuconolactone <=> 3-Methyl-cis,cis-hexadienedioate (R05300, EC 5.5.1.1). Catalysed by muconate cycloisomerase: catB (BMAA0200).
3-Methyl-cis,cis-hexadienedioate <=> 3-Methylmuconolactone (R09229, EC 5.5.1.1). Catalysed by muconate cycloisomerase: catB.
3-Chloro-2-methyldienelactone => 3-Chloro-2-methylmaleylacetate. 3-Chloro-2-methyldienelactone + H2O <=> 3-Chloro-2-methylmaleylacetate (R09220, EC 3.1.1.45). Catalysed by carboxymethylenebutenolidase: BMAA0324.
2-Chloro-5-methyl-cis-dienelactone => 2-Chloro-5-methylmaleylacetate. 2-Chloro-5-methyl-cis-dienelactone + H2O <=> 2-Chloro-5-methylmaleylacetate (R09222, EC 3.1.1.45). Catalysed by carboxymethylenebutenolidase: BMAA0324.
